One subsystem of AGORA2 Streptococcus agalactiae GB00300, a genome-scale metabolic model of Streptococcus agalactiae GB00300, version 2.01: 34 reactions and 49 genes.

1. 6-phospho-beta-glucosidase, EC 3.2.1.86
   H2O + Salicin 6-phosphate -> 2-(Hydroxymethyl)phenol + D-Glucose 6-phosphate  (cytosol)
   Genes: SAG0324_RS116830 or WP_000151868.1 or WP_000989485.1 or SAG0324_RS118500

2. alpha-D-Glucose 6-phosphate ketol-isomerase, EC 5.3.1.9
   D-Glucose 6-phosphate <-> beta-D-glucose 6-phosphate  (cytosol)
   Genes: SAG0324_RS119080 or QOR44_RS02235 [WP_000148892.1]

3. beta-D-Glucose 6-phosphate ketol-isomerase, EC 5.3.1.9
   beta-D-glucose 6-phosphate <-> D-Fructose 6-phosphate  (cytosol)
   Genes: QOR44_RS02235 [WP_000148892.1] or SAG0324_RS119080

4. Phosphofructokinase, EC 2.7.1.11
   ATP + D-Fructose 6-phosphate -> ADP + D-Fructose 1,6-bisphosphate + H+  (cytosol)
   Genes: 1154915.3.1807_22.peg

5. Fructose-Bisphosphate Aldolase, EC 4.1.2.13
   D-Fructose 1,6-bisphosphate <-> Dihydroxyacetone phosphate + Glyceraldehyde 3-phosphate  (cytosol)
   Genes: 1154915.3.1036_5.peg

6. Triose-Phosphate Isomerase, EC 5.3.1.1
   Dihydroxyacetone phosphate <-> Glyceraldehyde 3-phosphate  (cytosol)
   Genes: 1154915.3.837_45.peg

7. glyceraldehyde-3-phosphate dehydrogenase (NADP+) irreversible
   Glyceraldehyde 3-phosphate + H2O + NADP+ -> 3-Phospho-D-glycerate + 2 H+ + NADPH  (cytosol)
   Genes: SAG0324_RS118655

8. Phosphoglycerate Kinase, EC 2.7.2.3
   3-Phospho-D-glycerate + ATP <-> 3-Phospho-D-glyceroyl phosphate + ADP  (cytosol)
   Genes: 1154915.3.295_30.peg

9. Glyceraldehyde-3-Phosphate Dehydrogenase, EC 1.2.1.12, 1.2.1.59
   Glyceraldehyde 3-phosphate + NAD+ + phosphate <-> 3-Phospho-D-glyceroyl phosphate + H+ + NADH  (cytosol)

10. D-Glyceraldehyde-3-phosphate:NADP+ oxidoreductase(phosphorylating), EC 1.2.1.13, 1.2.1.59
   Glyceraldehyde 3-phosphate + NADP+ + phosphate <-> 3-Phospho-D-glyceroyl phosphate + H+ + NADPH  (cytosol)
   Genes: 1154915.3.777_12.peg

11. Phosphoglycerate Mutase, EC 5.4.2.1, 5.4.2.11, 5.4.2.12
   D-Glycerate 2-phosphate <-> 3-Phospho-D-glycerate  (cytosol)
   Genes: 1154915.3.836_33.peg

12. Fructose-Bisphosphatase, EC 3.1.3.11
   D-Fructose 1,6-bisphosphate + H2O -> D-Fructose 6-phosphate + phosphate  (cytosol)
   Genes: 1154915.3.1670_9.peg

13. Glucose-6-Phosphate Isomerase, EC 5.3.1.9
   D-Glucose 6-phosphate <-> D-Fructose 6-phosphate  (cytosol)
   Genes: 1154915.3.686_27.peg

14. Phosphoglucomutase, EC 5.4.2.2, 5.4.2.5, 5.4.2.8
   D-Glucose 1-phosphate <-> D-Glucose 6-phosphate  (cytosol)
   Genes: WP_000222544.1 or WP_001106852.1 or SAG0324_RS117000

15. Salicin 6 phosphate glucohydrolase, EC 3.2.1.86
   H2O + Salicin 6-phosphate -> 2-(Hydroxymethyl)phenol + beta-D-glucose 6-phosphate  (cytosol)
   Genes: (WP_000151868.1 or SAG0324_RS116830 or SAG0324_RS118500 or WP_000989485.1) or (WP_000151868.1 or SAG0324_RS116830 or WP_000989485.1 or SAG0324_RS118500)

16. Arbutin 6-phosphate glucohydrolase, EC 3.2.1.86
   Arbutin 6-phosphate + H2O -> D-Glucose 6-phosphate + Hydroquinone  (cytosol)
   Genes: WP_000151868.1 or SAG0324_RS116830 or WP_000989485.1 or SAG0324_RS118500

17. Arbutin 6-phosphate glucohydrolase, EC 3.2.1.86
   Arbutin 6-phosphate + H2O -> beta-D-glucose 6-phosphate + Hydroquinone  (cytosol)
   Genes: (SAG0324_RS118500 or WP_000989485.1 or SAG0324_RS116830 or WP_000151868.1) or (WP_000151868.1 or SAG0324_RS116830 or WP_000989485.1 or SAG0324_RS118500)

18. alcohol dehydrogenase (ethanol), EC 1.1.1.1, 1.1.1.71
   Ethanol + NAD+ <-> Acetaldehyde + H+ + NADH  (cytosol)
   Genes: (SAG0324_RS115620 or QOR44_RS07990 [WP_001200719.1] or SAG0324_RS115615) or (QOR44_RS07990 [WP_001200719.1] or SAG0324_RS115620 or SAG0324_RS115615)

19. Aldehyde Dehydrogenase (Acetaldehyde, NAD), EC 1.2.1.3, 1.2.1.5
   Acetaldehyde + H2O + NAD+ -> Acetate + 2 H+ + NADH  (cytosol)
   Genes: WP_000323650.1

20. Acetyl Coenzyme A Synthetase, EC 6.2.1.1
   Acetate + ATP + CoA -> Acetyl-CoA + AMP + Diphosphate  (cytosol)

21. pyruvate dehydrogenase (dihydrolipoamide) reversible, EC 2.3.1.12
   S-Acetyldihydrolipoamide + CoA <-> Acetyl-CoA + dihydrolipoamide  (cytosol)
   Genes: SAG0324_RS118925

22. pyruvate dehydrogenase (dihydrolipoamide dehydrogenase), EC 1.8.1.4
   dihydrolipoamide + NAD+ -> H+ + lipoamide + NADH  (cytosol)
   Genes: SAG0324_RS118930 or SAG0324_RS117840

23. aldehyde dehydrogenase D glyceraldehyde NAD
   D-Glyceraldehyde + H2O + NAD+ -> D-glycerate + 2 H+ + NADH  (cytosol)
   Genes: WP_000323650.1

24. 6-phospho-beta-glucosidase, EC 3.2.1.86
   6-Phospho-beta-D-glucosyl-(1,4)-D-glucose + H2O -> D-Glucose 6-phosphate + D-glucose  (cytosol)
   Genes: (WP_000989485.1 or SAG0324_RS118500 or WP_000151868.1 or SAG0324_RS116830) or (WP_000151868.1 or SAG0324_RS116830 or WP_000989485.1 or SAG0324_RS118500)

25. aldose 1-epimerase (glucose), reversible, EC 5.1.3.3
   beta D-glucose <-> D-glucose  (cytosol)
   Genes: SAG0324_RS122060 or WP_000119700.1 or SAG0324_RS122055

26. Hexokinase (D-Glucose:ATP), EC 2.7.1.1, 2.7.1.2
   ATP + D-glucose -> ADP + D-Glucose 6-phosphate + H+  (cytosol)
   Genes: SAG0324_RS114075 or WP_000038546.1

27. Enolase, EC 4.2.1.11
   D-Glycerate 2-phosphate <-> H2O + Phosphoenolpyruvate  (cytosol)
   Genes: 1154915.3.971_3.peg

28. Pyruvate Kinase, EC 2.7.1.40
   ADP + H+ + Phosphoenolpyruvate -> ATP + Pyruvate  (cytosol)
   Genes: 1154915.3.1808_36.peg

29. L-Lactate Dehydrogenase, EC 1.1.1.27
   L-lactate + NAD+ <-> H+ + NADH + Pyruvate  (cytosol)
   Genes: (SAG0324_RS113595 or WP_000197056.1 or SAG0324_RS117405 or QOR44_RS04470 [WP_000127487.1]) or (QOR44_RS04470 [WP_000127487.1] or SAG0324_RS117405 or WP_000197056.1 or SAG0324_RS113595)

30. Pyruvate,phosphate dikinase., EC 2.7.9.1
   ATP + phosphate + Pyruvate -> AMP + H+ + Phosphoenolpyruvate + Diphosphate  (cytosol)
   Genes: WP_000448263.1 or SAG0324_RS120455

31. fructose-1-phosphate kinase, EC 2.7.1.56
   ATP + D-Fructose 1-phosphate -> ADP + D-Fructose 1,6-bisphosphate + H+  (cytosol)
   Genes: ((WP_000640753.1 or SAG0324_RS112540) and (SAG0324_RS121495 or WP_000604244.1)) or (SAG0324_RS122040 or WP_000136464.1)

32. glucose-1-phosphate adenylyltransferase, EC 2.7.7.27
   ATP + D-Glucose 1-phosphate + H+ -> ADP alpha-D-glucoside(2-) + Diphosphate  (cytosol)
   Genes: SAG0324_RS118800 and (SAG0324_RS118795 or QOR44_RS04090 [WP_000787289.1])

33. ATPD-glucose 6-phosphotransferase, EC 2.7.1.1
   ATP + beta D-glucose -> ADP + beta-D-glucose 6-phosphate + H+  (cytosol)
   Genes: WP_000038546.1 or SAG0324_RS114075

34. Phosphofructokinase, EC 2.7.1.11
   ATP + D-Tagatose 6-phosphate -> ADP + H+ + D-Tagatose 1,6-biphosphate  (cytosol)
   Genes: ((WP_000640753.1 or SAG0324_RS112540) and (SAG0324_RS121495 or WP_000604244.1)) or SAG0324_RS113680 or SAG0324_RS121255 or (SAG0324_RS122040 or WP_000136464.1)

Genes: SAG0324_RS116830, WP_000151868.1, WP_000989485.1, SAG0324_RS118500, SAG0324_RS115620, QOR44_RS07990, SAG0324_RS115615, WP_000323650.1, SAG0324_RS118655, 1154915.3.971_3.peg, 1154915.3.1036_5.peg, 1154915.3.1670_9.peg, WP_000640753.1, SAG0324_RS112540, SAG0324_RS121495, WP_000604244.1, SAG0324_RS122040, WP_000136464.1, SAG0324_RS119080, QOR44_RS02235, SAG0324_RS122060, WP_000119700.1, SAG0324_RS122055, 1154915.3.777_12.peg, SAG0324_RS118800, SAG0324_RS118795, QOR44_RS04090, SAG0324_RS114075, WP_000038546.1, SAG0324_RS113595, WP_000197056.1, SAG0324_RS117405, QOR44_RS04470, SAG0324_RS118925, SAG0324_RS118930, SAG0324_RS117840, 1154915.3.1807_22.peg, SAG0324_RS113680, SAG0324_RS121255, 1154915.3.686_27.peg, 1154915.3.295_30.peg, 1154915.3.836_33.peg, WP_000222544.1, WP_001106852.1, SAG0324_RS117000, WP_000448263.1, SAG0324_RS120455, 1154915.3.1808_36.peg, 1154915.3.837_45.peg

Subsystem: Glycolysis/gluconeogenesis